Pyrimidine catabolism in Bacteroides ovatus ATCC 8483
Subsystem of AGORA 1.03 Bacteroides ovatus ATCC 8483, a genome-scale metabolic model of Bacteroides ovatus ATCC 8483. It holds 9 reactions and 7 genes.

1. DCMP Deaminase (DCMPDA), EC 3.5.4.12
   dCMP + Water + proton <-> dUMP + Ammonium  (cytosol)
   Genes: 411476.11.peg.4328

2. 5-Nucleotidase (dUMP) (NTD1), EC 3.1.3.5, 3.1.3.89
   dUMP + Water -> Deoxyuridine + hydrogenphosphate  (cytosol)
   Genes: 411476.11.peg.1849 or 411476.11.peg.4091 or (411476.11.peg.538 and 411476.11.peg.539)

3. DUTP Diphosphatase (DUTPDP), EC 3.6.1.-, 3.6.1.23, 3.6.1.9
   dUTP + Water -> dUMP + proton + Diphosphate  (cytosol)
   Genes: 411476.11.peg.2050

4. 5-Nucleotidase (UMP) (NTD2), EC 3.1.3.5
   Water + UMP -> hydrogenphosphate + Uridine  (cytosol)
   Genes: 411476.11.peg.1849 or (411476.11.peg.538 and 411476.11.peg.539)

5. 5-Nucleotidase (dCMP) (NTD3), EC 3.1.3.5, 3.1.3.89
   dCMP + Water -> Deoxycytidine + hydrogenphosphate  (cytosol)
   Genes: 411476.11.peg.1849 or (411476.11.peg.538 and 411476.11.peg.539)

6. Deoxycytidine Deaminase (DCYTD), EC 3.5.4.5
   Deoxycytidine + Water + proton -> Deoxyuridine + Ammonium  (cytosol)
   Genes: 411476.11.peg.3646

7. 5-Nucleotidase (CMP) (NTD4), EC 3.1.3.5, 3.1.3.91
   CMP + Water -> Cytidine + hydrogenphosphate  (cytosol)
   Genes: 411476.11.peg.1849 or (411476.11.peg.538 and 411476.11.peg.539)

8. Cytidine Deaminase (CYTD), EC 3.5.4.5
   Cytidine + Water + proton -> Ammonium + Uridine  (cytosol)
   Genes: 411476.11.peg.3646

9. 5-Nucleotidase (dTMP) (NTD5), EC 3.1.3.35, 3.1.3.5, 3.1.3.89
   dTMP + Water -> hydrogenphosphate + Thymidine  (cytosol)
   Genes: 411476.11.peg.1849 or (411476.11.peg.538 and 411476.11.peg.539)

Genes: 411476.11.peg.3646, 411476.11.peg.4328, 411476.11.peg.2050, 411476.11.peg.1849, 411476.11.peg.4091, 411476.11.peg.538, 411476.11.peg.539